Teichoic acid biosynthesis - Bacillus thuringiensis serovar chinensis CT-43
KEGG pathway btc00552
Organism: Bacillus thuringiensis serovar chinensis CT-43 (Prokaryotes > Bacteria > Bacilli > Bacillus)
Derived from the reference map by orthology, which does not show that the pathway is active here.
Class: Metabolism > Glycan biosynthesis and metabolism

Reactions
- di-trans,poly-cis-Undecaprenyl diphosphate => di-trans,poly-cis-Undecaprenyl phosphate. di-trans,poly-cis-Undecaprenyl diphosphate + H2O <=> di-trans,poly-cis-Undecaprenyl phosphate + Orthophosphate (R05627, EC 3.6.1.27). Catalysed by undecaprenyl-diphosphatase: CT43_CH0658, bacA2 (CT43_CH1313), CT43_CH2689; undecaprenyl-diphosphatase: CT43_CH2640.
- UDP-N-acetyl-D-glucosamine + di-trans,poly-cis-Undecaprenyl phosphate => beta-GlcNAc-P-undecaprenol. UDP-N-acetyl-D-glucosamine + di-trans,poly-cis-Undecaprenyl phosphate <=> UDP + beta-GlcNAc-P-undecaprenol (R12808). Catalysed by lipoteichoic acid polyisoprenyl-phosphate beta-N-acetylglucosaminyltransferase: CT43_CH5472.
- D-Alanine + (DAG)1 (Glc)2 (GlcNAc)1 (Gro)2 (*)1 (P)2 => (Ala)1 (DAG)1 (Glc)2 (GlcNAc)1 (Gro)2 (*)1 (P)2. ATP + D-Alanine + G13185 <=> AMP + Diphosphate + G13186 (R12812, EC 6.1.1.13). Catalysed by D-alanine--poly(phosphoribitol) ligase subunit 1: dltA (CT43_CH1301); membrane protein involved in D-alanine export: dltB (CT43_CH1300); D-alanine transfer protein: dltD (CT43_CH1298), dltD2 (CT43_CH2841); D-alanine--poly(phosphoribitol) ligase subunit 2: dltC (CT43_CH1299).
- D-Alanine + (DAG)1 (Gal)2 (Glc)1 (Gro)2 (*)1 (P)2 => (Ala)1 (DAG)1 (Gal)2 (Glc)1 (Gro)2 (*)1 (P)2. ATP + D-Alanine + G13192 <=> AMP + Diphosphate + G13193 (R12904, EC 6.1.1.13). Catalysed by D-alanine--poly(phosphoribitol) ligase subunit 1: dltA; membrane protein involved in D-alanine export: dltB; D-alanine transfer protein: dltD, dltD2; D-alanine--poly(phosphoribitol) ligase subunit 2: dltC.
- UDP-N-acetyl-D-glucosamine + di-trans,poly-cis-Undecaprenyl phosphate => N-Acetyl-alpha-D-glucosaminyl-diphospho-ditrans,octacis-undecaprenol. UDP-N-acetyl-D-glucosamine + di-trans,poly-cis-Undecaprenyl phosphate <=> N-Acetyl-alpha-D-glucosaminyl-diphospho-ditrans,octacis-undecaprenol + UMP (R12859, EC 2.7.8.33). Catalysed by UDP-GlcNAc:undecaprenyl-phosphate/decaprenyl-phosphate GlcNAc-1-phosphate transferase: CT43_CH5229.
- N-Acetyl-alpha-D-glucosaminyl-diphospho-ditrans,octacis-undecaprenol + UDP-N-acetyl-D-mannosamine => N-Acetyl-beta-D-mannosaminyl-(1->4)-N-acetyl-alpha-D-glucosaminyl-diphospho-ditrans,octacis-undecaprenol. UDP-N-acetyl-D-mannosamine + N-Acetyl-alpha-D-glucosaminyl-diphospho-ditrans,octacis-undecaprenol <=> N-Acetyl-beta-D-mannosaminyl-(1->4)-N-acetyl-alpha-D-glucosaminyl-diphospho-ditrans,octacis-undecaprenol + UDP (R06129, EC 2.4.1.187). Catalysed by N-acetylglucosaminyldiphosphoundecaprenol N-acetyl-beta-D-mannosaminyltransferase: CT43_CH2863, CT43_CH5460.
- D-Alanine + alpha-Glycosylated WTA => (Ala)1 (Glc)1 (GlcNAc)1 (Gro)2 (ManNAc)1 (*)1 (P)2 (PP-Und)1. ATP + D-Alanine + alpha-Glycosylated WTA <=> AMP + Diphosphate + G13180 (R12863, EC 6.1.1.13). Catalysed by D-alanine--poly(phosphoribitol) ligase subunit 1: dltA; membrane protein involved in D-alanine export: dltB; D-alanine transfer protein: dltD, dltD2; D-alanine--poly(phosphoribitol) ligase subunit 2: dltC.
- D-Alanine + beta-Glycosylated WTA => (Ala)1 (Glc)1 (GlcNAc)1 (Gro)1 (ManNAc)1 (Rib-ol)2 (*)1 (P)3 (PP-Und)1. ATP + D-Alanine + beta-Glycosylated WTA <=> AMP + Diphosphate + G13171 (R12867, EC 6.1.1.13). Catalysed by D-alanine--poly(phosphoribitol) ligase subunit 1: dltA; membrane protein involved in D-alanine export: dltB; D-alanine transfer protein: dltD, dltD2; D-alanine--poly(phosphoribitol) ligase subunit 2: dltC.
- D-Alanine + alpha-O-GlcNAcylated WTA => (Ala)1 (GlcNAc)2 (Gro)2 (ManNAc)1 (Rib-ol)1 (*)1 (P)3 (PP-Und)1. ATP + D-Alanine + alpha-O-GlcNAcylated WTA <=> AMP + Diphosphate + G13175 (R12871, EC 6.1.1.13). Catalysed by D-alanine--poly(phosphoribitol) ligase subunit 1: dltA; membrane protein involved in D-alanine export: dltB; D-alanine transfer protein: dltD, dltD2; D-alanine--poly(phosphoribitol) ligase subunit 2: dltC.
- D-Alanine + beta-O-GlcNAcylated WTA => (Ala)1 (GlcNAc)2 (Gro)2 (ManNAc)1 (Rib-ol)1 (*)1 (P)3 (PP-Und)1. ATP + D-Alanine + beta-O-GlcNAcylated WTA <=> AMP + Diphosphate + G13177 (R12873, EC 6.1.1.13). Catalysed by D-alanine--poly(phosphoribitol) ligase subunit 1: dltA; membrane protein involved in D-alanine export: dltB; D-alanine transfer protein: dltD, dltD2; D-alanine--poly(phosphoribitol) ligase subunit 2: dltC.
- D-Alanine + (GlcNAc)2 (Gro)2 (ManNAc)1 (Rib-ol)1 (*)1 (P)3 (PP-Und)1 => (Ala)1 (GlcNAc)2 (Gro)2 (ManNAc)1 (Rib-ol)1 (*)1 (P)3 (PP-Und)1. ATP + D-Alanine + G13178 <=> AMP + Diphosphate + G13179 (R12875, EC 6.1.1.13). Catalysed by D-alanine--poly(phosphoribitol) ligase subunit 1: dltA; membrane protein involved in D-alanine export: dltB; D-alanine transfer protein: dltD, dltD2; D-alanine--poly(phosphoribitol) ligase subunit 2: dltC.
- UDP-D-glucose + 1,2-Diacyl-sn-glycerol => beta-Glc-DAG. UDP-D-glucose + 1,2-Diacyl-sn-glycerol <=> UDP + beta-Glc-DAG (R12898, EC 2.4.1.315). Catalysed by processive 1,2-diacylglycerol beta-glucosyltransferase: CT43_CH0434.
- UDP-D-glucose + beta-Glc-DAG => Glc2-DAG. UDP-D-glucose + beta-Glc-DAG <=> UDP + Glc2-DAG (R12899, EC 2.4.1.315). Catalysed by processive 1,2-diacylglycerol beta-glucosyltransferase: CT43_CH0434.
- Phosphatidylglycerol + Glc2-DAG => GroP-Glc2DAG. Phosphatidylglycerol + Glc2-DAG <=> 1,2-Diacyl-sn-glycerol + GroP-Glc2DAG (R12900, EC 2.7.8.20). Catalysed by lipoteichoic acid synthase: CT43_CH1346, CT43_CH2936, CT43_CH3706, CT43_CH5260.
- Phosphatidylglycerol + GroP-Glc2DAG => Polyglycerolphosphate lipoteichoic acid. n Phosphatidylglycerol + GroP-Glc2DAG <=> n 1,2-Diacyl-sn-glycerol + Polyglycerolphosphate lipoteichoic acid (R12901). Catalysed by lipoteichoic acid synthase: CT43_CH1346, CT43_CH2936, CT43_CH3706, CT43_CH5260.
- Phosphatidylglycerol + GroP-Gal-Glc-DAG => Polyglycerolphosphate lipoteichoic acid. n Phosphatidylglycerol + GroP-Gal-Glc-DAG <=> n 1,2-Diacyl-sn-glycerol + Polyglycerolphosphate lipoteichoic acid (R12813). Catalysed by lipoteichoic acid synthase: CT43_CH1346, CT43_CH2936, CT43_CH3706, CT43_CH5260.

Other genes on the map
- CT43_CH0527: LytR family transcriptional regulator [K01005; EC 2.7.8.-]
- CT43_CH0756: LytR family transcriptional regulator [K01005; EC 2.7.8.-]
- CT43_CH1926: LytR family transcriptional regulator [K01005; EC 2.7.8.-]
- CT43_CH3534: LytR family transcriptional regulator [K01005; EC 2.7.8.-]
- CT43_CH5226: LytR family transcriptional regulator [K01005; EC 2.7.8.-]
- CT43_CH5301: membrane-bound transcriptional regulator LytR [K01005; EC 2.7.8.-]
- CT43_CH5471: multidrug resistance protein
